# Starch and sucrose metabolism - Streptomyces sp. CLI2509
KEGG pathway stcl00500
Organism: Streptomyces sp. CLI2509 (Prokaryotes > Bacteria > Actinomycetota > Streptomyces)
Derived from the reference map by orthology, which does not show that the pathway is active here.
Only part of this genome's gene assignments is listed here.
Class: Metabolism > Carbohydrate metabolism

[Reactions]
  D-Glucose 1-phosphate => UDP-glucose. UTP + D-Glucose 1-phosphate <=> Diphosphate + UDP-glucose (R00289, EC 2.7.7.9). Catalysed by UTP--glucose-1-phosphate uridylyltransferase: CAC01_18095.
